AGORA2 Enterobacter cloacae EcWSU1: Folate metabolism
Organism: Enterobacter cloacae EcWSU1
31 reactions and 26 genes.

1. 4-amino-4-deoxychorismate synthase (ADCS), EC 2.6.1.85
   chorismate + L-glutamine => 4-amino-4-deoxychorismate + L-glutamate  (cytosol)
   Genes: 1045856.3.2672_22.peg or 1045856.3.4049_21.peg

2. 4-aminobenzoate synthase (ADCL), EC 4.1.3.38
   4-amino-4-deoxychorismate => 4-Aminobenzoate + H+ + Pyruvate  (cytosol)
   Genes: 1045856.3.1640.peg

3. dihydropteroate synthase (DHPS), EC 2.5.1.15
   2-Amino-4-hydroxy-6-hydroxymethyl-7,8-dihydropteridine + 4-Aminobenzoate => Dihydropteroate + H2O  (cytosol)
   Genes: g.23417.CDS.3366

4. dihydrofolate synthase (DHFS), EC 6.3.2.12
   ATP + Dihydropteroate + L-glutamate => ADP + 7,8-Dihydrofolate + H+ + phosphate  (cytosol)
   Genes: 1045856.3.3117_11_19.peg

5. dihydrofolate reductase (DHFOR2), EC 1.5.1.3
   7,8-Dihydrofolate + NADP+ <=> Folate + NADPH  (cytosol)
   Genes: g.23417.CDS.1011 or g.23417.CDS.506

6. Dihydrofolate Reductase (DHFR), EC 1.5.1.3
   7,8-Dihydrofolate + H+ + NADPH <=> NADP+ + 5,6,7,8-Tetrahydrofolate  (cytosol)
   Genes: 1045856.3.647_12.peg

7. Folylpolyglutamate Synthetase (FPGS), EC 6.3.2.17
   ATP + 4 L-glutamate + 5,6,7,8-Tetrahydrofolate => pentaglutamyl folate (THF) + ADP + 3 H2O + H+ + phosphate  (cytosol)
   Genes: 1045856.3.peg.3117

8. TetrahydrofolateL-glutamate gamma-ligase (ADP-forming) (FPGS_tm), EC 6.3.2.17
   ATP + L-glutamate + 5,6,7,8-Tetrahydrofolate => ADP + H+ + phosphate + Tetrahydrofolyl-[Glu](2)  (cytosol)
   Genes: 1045856.3.3117_11_19.peg

9. Glutamate formiminotransferase (EC 2.1.2.5) @ Glutamate formyltransferase (GLUFORT)
   5-Formiminotetrahydrofolate + L-glutamate <=> N-Formimidoyl-L-glutamate + H+ + 5,6,7,8-Tetrahydrofolate  (cytosol)
   Genes: g.23417.CDS.3817

10. Glycine Cleavage System (GLYCL), EC 2.1.2.10
   Glycine + NAD+ + 5,6,7,8-Tetrahydrofolate => CO2 + 5,10-Methylenetetrahydrofolate + NADH + Ammonium  (cytosol)
   Genes: g.23417.CDS.3605

11. methylenetetrahydrofolate reductase NADPH2 (METFR), EC 1.5.1.20
   5-Methyltetrahydrofolate + NADP+ <=> 2 H+ + 5,10-Methylenetetrahydrofolate + NADPH  (cytosol)
   Genes: g.23417.CDS.4301

12. Methylenetetrahydrofolate Dehydrogenase (NADP) (MTHFD), EC 1.5.1.5
   5,10-Methylenetetrahydrofolate + NADP+ <=> 5,10-Methenyltetrahydrofolate + NADPH  (cytosol)
   Genes: g.23417.CDS.1209 and g.23417.CDS.1209

13. aminomethyltransferase (FOMETR)
   5-formyltetrahydrofolate(2-) + H+ <=> H2O + 5,10-Methenyltetrahydrofolate  (cytosol)
   Genes: g.23417.CDS.3605

14. Methenyltetrahydrofolate Cyclohydrolase (MTHFC), EC 3.5.4.9
   H2O + 5,10-Methenyltetrahydrofolate <=> 10-Formyltetrahydrofolate + H+  (cytosol)
   Genes: g.23417.CDS.1209 and g.23417.CDS.1209

15. Folylpolyglutamate Synthetase (10Fthf) (FPGS7), EC 6.3.2.17
   10-Formyltetrahydrofolate + ATP + 4 L-glutamate => 10-formyltetrahydrofolate-[Glu](5) + ADP + 3 H2O + H+ + phosphate  (cytosol)
   Genes: g.23417.CDS.3309 and g.23417.CDS.3309

16. formyltetrahydrofolate deformylase (FTHFD), EC 3.5.1.10
   10-Formyltetrahydrofolate + H2O => Formate + H+ + 5,6,7,8-Tetrahydrofolate  (cytosol)
   Genes: g.23417.CDS.2161

17. dihydropteroate synthase (DHPS2), EC 2.5.1.15
   4-Aminobenzoate + 6-hydroxymethyl-dihydropterin pyrophosphate => Dihydropteroate + Diphosphate  (cytosol)
   Genes: 1045856.3.peg.3872

18. dihydropteroate synthase (FOLD3), EC 2.5.1.15
   2-Amino-4-hydroxy-6-hydroxymethyl-7,8-dihydropteridine diphosphate + 4-Aminobenzoate => Dihydropteroate + Diphosphate  (cytosol)
   Genes: 1045856.3.3872.peg

19. alkaline phosphatase (Dihydroneopterin) (AKP1), EC 3.1.3.1
   7,8-dihydroneopterin 3-triphosphate(4-) + 3 H2O => Dihydroneopterin + 2 H+ + 3 phosphate  (cytosol)
   Genes: g.23417.CDS.78

20. dihydroneopterin aldolase (DHNPA), EC 4.1.2.25
   Dihydroneopterin => 2-Amino-4-hydroxy-6-hydroxymethyl-7,8-dihydropteridine + glycolaldehyde  (cytosol)
   Genes: 1045856.3.3738_7.peg

21. 2-amino-4-hydroxy-6-hydroxymethyldihydropteridine diphosphokinase (HPPK), EC 2.7.6.3
   2-Amino-4-hydroxy-6-hydroxymethyl-7,8-dihydropteridine + ATP => 2-Amino-4-hydroxy-6-hydroxymethyl-7,8-dihydropteridine diphosphate + AMP + H+  (cytosol)
   Genes: 1045856.3.733.peg

22. dihydroneopterin aldolase (DHNPA2), EC 4.1.2.25
   Dihydroneopterin => 6-hydroxymethyl dihydropterin + glycolaldehyde  (cytosol)
   Genes: 1045856.3.peg.3738

23. 6-hydroxymethyl-dihydropterin pyrophosphokinase (HPPK2), EC 2.7.6.3
   6-hydroxymethyl dihydropterin + ATP => 6-hydroxymethyl-dihydropterin pyrophosphate + AMP + H+  (cytosol)
   Genes: 1045856.3.peg.733

24. Meso-diaminopimelate D-dehydrogenase (DAPMDH), EC 1.4.1.16
   meso-2,6-Diaminoheptanedioate + H2O + NADP+ <=> H+ + L-2-Amino-6-oxopimelate + NADPH + Ammonium  (cytosol)
   Genes: 1045856.3.3550.peg

25. Dihydroneopterin triphosphate pyrophosphatase (DNTPPA), EC 3.6.1.-
   7,8-dihydroneopterin 3-triphosphate(4-) + H2O => Dihydroneopterin monophosphate + H+ + Diphosphate  (cytosol)

26. Dihydroneopterin monophosphate dephosphorylase (DNMPPA), EC 3.6.1.-
   Dihydroneopterin monophosphate + H2O => Dihydroneopterin + phosphate  (cytosol)

27. 5-Formethyltetrahydrofolate Cyclo-Ligase (FTHFCL), EC 6.3.3.2
   5-formyltetrahydrofolate(2-) + ATP => ADP + 5,10-Methenyltetrahydrofolate + phosphate  (cytosol)
   Genes: g.23417.CDS.3522

28. GTP 7, 8-8, 9-Dihydrolase (r0120), EC 3.5.4.16
   GTP + H2O => Formamidopyrimidine nucleoside triphosphate  (cytosol)
   Genes: g.23417.CDS.2083 or g.23417.CDS.2736

29. Formamidopyrimidine Nucleoside Triphosphate 7, 8-8, 9-Dihydrolase (r0775), EC 3.5.4.16
   Formamidopyrimidine nucleoside triphosphate + H2O => 2,5-Diaminopyrimidine nucleoside triphosphate + Formate + H+  (cytosol)
   Genes: g.23417.CDS.2083 or g.23417.CDS.2736

30. GTP 7, 8-8, 9-Dihydrolase (r0777), EC 3.5.4.16
   2,5-Diaminopyrimidine nucleoside triphosphate => 2,5-Diamino-6-(5-triphosphoryl-3,4-trihydroxy-2-oxopentyl)- amino-4-oxopyrimidine  (cytosol)
   Genes: g.23417.CDS.2083 or g.23417.CDS.2736

31. 2-Amino-4-Hydroxy-6- (Erythro-1, 2, 3-Trihydroxypropyl) Dihydropteridine Triphosphate 7, 8-8, 9-Dihydrolase (r0708), EC 3.5.4.16
   7,8-dihydroneopterin 3-triphosphate(4-) + H2O => 2,5-Diamino-6-(5-triphosphoryl-3,4-trihydroxy-2-oxopentyl)- amino-4-oxopyrimidine  (cytosol)
   Genes: g.23417.CDS.2083 or g.23417.CDS.2736